Riboflavin metabolism in Halalkalicoccus jeotgali (strain DSM 18796 / CECT 7217 / JCM 14584 / KCTC 4019 / B3)
Subsystem of Path2Models BMID000000141027, a genome-scale metabolic model of Halalkalicoccus jeotgali (strain DSM 18796 / CECT 7217 / JCM 14584 / KCTC 4019 / B3). It holds 8 reactions and 6 genes.
The model assigns no subsystems; reactions are grouped by the KEGG pathway of their KEGG reaction, so a group may be only a fragment of its pathway. Arrows are two-way because the pipeline did not curate directions.

- H(+) + CDP + flavin mononucleotide <-> riboflavin + CTP(3-) in the intracellular. CTP:riboflavin 5'-phosphotransferase (EC 2.7.1.161), encoded by HACJB3_RS01935.
- H(+) + riboflavin + 5-amino-6-(D-ribitylamino)uracil <-> H(+) + 2 6,7-dimethyl-8-(1-D-ribityl)lumazine in the intracellular. 6,7-Dimethyl-8-(1-D-ribityl)lumazine:6,7-dimethyl-8-(1-D-ribityl)lumazine 2,3-butanediyltransferase (EC 2.5.1.9), encoded by HACJB3_RS13080.
- H(+) + 6,7-dimethyl-8-(1-D-ribityl)lumazine + 2 H2O + phosphate <-> H(+) + 1-deoxy-L-glycero-tetrulose 4-phosphate + 5-amino-6-(D-ribitylamino)uracil in the intracellular. 5-amino-6-(D-ribitylamino)uracil butanedionetransferase (EC 2.5.1.78, 2.5.1.9), encoded by ribH.
- H(+) + 1-deoxy-L-glycero-tetrulose 4-phosphate + formate <-> D-ribulose 5-phosphate(2-) in the intracellular. D-ribulose 5-phosphate formate-lyase (L-3,4-dihydroxybutan-2-one 4-phosphate-forming) (EC 4.1.99.12), encoded by ribB.
- H(+) + flavin mononucleotide + ADP <-> riboflavin + ATP in the intracellular. ATP:riboflavin 5'-phosphotransferase (EC 2.7.1.26), encoded by HACJB3_RS01935.
- H(+) + NADH(2-) + 2,5-diamino-4-hydroxy-6-(5-phosphonatoribosylamino)pyrimidine(3-) <-> 2,5-diamino-6-(1-D-ribitylamino)pyrimidin-4(3H)-one 5'-phosphate + NAD(+) in the intracellular. 2,5-diamino-6-(5-phospho-D-ribitylamino)pyrimidin-4(3H)-one:NAD+ 1'-oxidoreductase (EC 1.1.1.302), encoded by HACJB3_RS09140.
- H(+) + NADPH + 2,5-diamino-4-hydroxy-6-(5-phosphonatoribosylamino)pyrimidine(3-) <-> 2,5-diamino-6-(1-D-ribitylamino)pyrimidin-4(3H)-one 5'-phosphate + NADP(+) in the intracellular. 2,5-diamino-6-(5-phospho-D-ribitylamino)pyrimidin-4(3H)-one:NADP+ 1'-oxidoreductase (EC 1.1.1.302), encoded by HACJB3_RS09140.
- 3 H2O + GTP <-> 2 H(+) + 2-amino-5-formylamino-6-(1-D-ribosylamino)pyrimidin-4(3H)-one 5'-phosphate + 2 phosphate in the intracellular. GTP 8,9-hydrolase (phosphate-forming) (EC 3.5.4.29), encoded by HACJB3_RS14535.